# Monobactam biosynthesis - Bifidobacterium breve S27
KEGG pathway bbrs00261
Organism: Bifidobacterium breve S27 (Prokaryotes > Bacteria > Actinomycetota > Bifidobacterium)
Genes are placed on KEGG's reference pathway by orthology. The organism may not use every step.
Class: Metabolism > Biosynthesis of other secondary metabolites

Monobactams are beta-lactam antibiotics containing a monocyclic beta-lactam nucleus, which is structurally different from penicillin and cephalosporin core structures with another fused ring. This diagram shows biosynthesis of nocardicin A, a naturally occurring monobactam, via the pentapeptide formed by condensation of L-4-hydroxyphenylglycine (L-pHPG), L-arginine and L-serine. Other naturally occurring monobactams are also shown but the biosynthetic pathway is not yet fully characterized. Sulfazecin and other 3-aminomonobactamic acid derivatives are derived from serine or threonine, and tabtoxinine-beta-lactam is a phytotoxin. Aztreonam, a synthetic monobactam originally isolated as SQ 26,180 from Chromobacterium violaceum, is the first clinically used monobactam.

## Reactions
  L-Aspartate => 4-Phospho-L-aspartate. ATP + L-Aspartate <=> ADP + 4-Phospho-L-aspartate (R00480, EC 2.7.2.4). Catalysed by aspartate kinase: askA (BS27_0161).
  Pyruvate + L-Aspartate 4-semialdehyde => (2S,4S)-4-Hydroxy-2,3,4,5-tetrahydrodipicolinate. L-Aspartate 4-semialdehyde + Pyruvate <=> (2S,4S)-4-Hydroxy-2,3,4,5-tetrahydrodipicolinate + H2O (R10147, EC 4.3.3.7). Catalysed by 4-hydroxy-tetrahydrodipicolinate synthase: nanA (BS27_0173), dapA2 (BS27_0499).
  (2S,4S)-4-Hydroxy-2,3,4,5-tetrahydrodipicolinate => 2,3,4,5-Tetrahydrodipicolinate. 2,3,4,5-Tetrahydrodipicolinate + NAD+ + H2O <=> (2S,4S)-4-Hydroxy-2,3,4,5-tetrahydrodipicolinate + NADH + H+ (R04198, EC 1.17.1.8). Catalysed by 4-hydroxy-tetrahydrodipicolinate reductase: dapB (BS27_0498).
  (2S,4S)-4-Hydroxy-2,3,4,5-tetrahydrodipicolinate => 2,3,4,5-Tetrahydrodipicolinate. 2,3,4,5-Tetrahydrodipicolinate + NADP+ + H2O <=> (2S,4S)-4-Hydroxy-2,3,4,5-tetrahydrodipicolinate + NADPH + H+ (R04199, EC 1.17.1.8). Catalysed by 4-hydroxy-tetrahydrodipicolinate reductase: dapB.

## Other genes on the map
  asd (BS27_0163): aspartate-semialdehyde dehydrogenase [K00133; EC 1.2.1.11]
